Aminoacyl-tRNA biosynthesis in an organism or community that the file does not name
Subsystem of Ltho_smetana (saranicolesousa/S4WC), a genome-scale metabolic model of an organism or community that the file does not name. It holds 19 reactions and 21 genes.
The model file names no subsystems; reactions are grouped by the subsystem or pathway that their identifiers have in BiGG, VMH, KEGG or MetaCyc, so a group may be only a fragment of its pathway.

- ATP(4-) + TRNA(Tyr) + L-tyrosine zwitterion → AMP(2-) + diphosphate(3-) + Tyr-tRNA(Tyr) in the cytosol. L-Tyrosine:tRNA(Tyr) ligase (AMP-forming) (6.1.1.1), encoded by XP_002554058.1. KEGG R02918.
- ATP(4-) + L-methionine zwitterion + TRNA(Met) → AMP(2-) + Met-tRNA(Met) + diphosphate(3-) in the cytosol. L-Methionine:tRNAMet ligase (AMP-forming) (6.1.1.10), encoded by XP_002552176.1. KEGG R03659.
- ATP(4-) + L-serine zwitterion + TRNA(Ser) → AMP(2-) + diphosphate(3-) + Ser-tRNA(Ser) in the cytosol. L-Serine:tRNA(Ser) ligase (AMP-forming) (6.1.1.11), encoded by XP_002552567.1 or XP_002555272.1. KEGG R03662.
- L-aspartate + ATP(4-) + TRNA(Asp) → AMP(2-) + Asp-tRNA(Asp) + diphosphate(3-) in the cytosol. L-Aspartate:tRNA(Asp) ligase (AMP-forming) (6.1.1.12|6.1.1.23), encoded by XP_002552906.1 or XP_002552960.1. KEGG R05577.
- ATP(4-) + glycine zwitterion + TRNA(Gly) → AMP(2-) + Gly-tRNA(Gly) + diphosphate(3-) in the cytosol. glycine:tRNA(Gly) ligase (AMP-forming) (6.1.1.14), encoded by XP_002554705.1. KEGG R03654.
- ATP(4-) + L-proline zwitterion + TRNA(Pro) → AMP(2-) + diphosphate(3-) + Pro-tRNA(Pro) in the cytosol. L-proline:tRNA(Pro) ligase (AMP-forming) (6.1.1.15), encoded by XP_002556430.1. KEGG R03661.
- ATP(4-) + L-cysteine zwitterion + TRNA(Cys) → AMP(2-) + Cys-tRNA(Cys) + diphosphate(3-) in the cytosol. L-Cysteine:tRNA(Cys) ligase (AMP-forming) (6.1.1.16), encoded by XP_002554349.1. KEGG R03650.
- ATP(4-) + L-glutamine zwitterion + TRNA(Gln) → AMP(2-) + Gln-tRNA(Gln) + diphosphate(3-) in the cytosol. L-Glutamine:tRNA(Gln) ligase (AMP-forming) (6.1.1.18), encoded by XP_002552669.1. KEGG R03652.
- L-argininium + ATP(4-) + TRNA(Arg) → AMP(2-) + Arg-tRNA(Arg) + diphosphate(3-) in the cytosol. L-Arginine:tRNA(Arg) ligase (AMP-forming) (6.1.1.19), encoded by XP_002553608.1. KEGG R03646.
- ATP(4-) + TRNA(Trp) + L-tryptophan zwitterion → AMP(2-) + diphosphate(3-) + Trp-tRNA(Trp) in the cytosol. L-Tryptophan -tRNA(Trp) ligase (AMP-forming) (6.1.1.2), encoded by XP_002552643.1. KEGG R03664.
- ATP(4-) + L-phenylalanine zwitterion + TRNA(Phe) → AMP(2-) + Phe-tRNA(Phe) + diphosphate(3-) in the cytosol. L-Phenylalanine:tRNA(Ala) ligase (AMP-forming) (6.1.1.20), encoded by XP_002555836.1. KEGG R03660.
- ATP(4-) + L-histidine zwitterion + TRNA(His) → AMP(2-) + His-tRNA(His) + diphosphate(3-) in the cytosol. L-Histidine:tRNA(His) ligase (AMP-forming) (6.1.1.21), encoded by XP_002552459.1. KEGG R03655.
- L-asparagine zwitterion + ATP(4-) + TRNA(Asn) → AMP(2-) + Asn-tRNA(Asn) + diphosphate(3-) in the cytosol. L-Asparagine:tRNA(Asn) ligase (AMP-forming) (6.1.1.22), encoded by XP_002556429.1. KEGG R03648.
- ATP(4-) + L-threonine zwitterion + TRNA(Thr) → AMP(2-) + diphosphate(3-) + Thr-tRNA(Thr) in the cytosol. L-Threonine:tRNA(Thr) ligase (AMP-forming) (6.1.1.3), encoded by XP_002551683.1. KEGG R03663.
- ATP(4-) + L-leucine zwitterion + TRNA(Leu) → AMP(2-) + Leu-tRNA(Leu) + diphosphate(3-) in the cytosol. L-Leucine:tRNA(Leu) ligase (AMP-forming) (6.1.1.4), encoded by XP_002553207.1. KEGG R03657.
- ATP(4-) + L-isoleucine zwitterion + TRNA(Ile) → AMP(2-) + Ile-tRNA(Ile) + diphosphate(3-) in the cytosol. L-Isoleucine:tRNA(Ile) ligase (AMP-forming) (6.1.1.5), encoded by XP_002552510.1. KEGG R03656.
- ATP(4-) + L-lysinium + TRNA(Lys) → AMP(2-) + Lys-tRNA(Lys) + diphosphate(3-) in the cytosol. L-lysine:tRNALys ligase (AMP-forming) (6.1.1.6), encoded by XP_002552451.1. KEGG R03658.
- L-alanine zwitterion + ATP(4-) + TRNA(Ala) → Ala-tRNA(Ala) + AMP(2-) + diphosphate(3-) in the cytosol. L-Alanine:tRNA(Ala) ligase (AMP-forming) (6.1.1.7), encoded by XP_002552804.1. KEGG R03038.
- ATP(4-) + TRNA(Val) + L-valine zwitterion → AMP(2-) + diphosphate(3-) + Val-tRNA(Val) in the cytosol. L-Valine:tRNAVal ligase (AMP-forming) (6.1.1.9), encoded by XP_002554717.1. KEGG R03665.

Genes: XP_002554058.1, XP_002552176.1, XP_002552567.1, XP_002555272.1, XP_002552906.1, XP_002552960.1, XP_002554705.1, XP_002556430.1, XP_002554349.1, XP_002552669.1, XP_002553608.1, XP_002552643.1, XP_002555836.1, XP_002552459.1, XP_002556429.1, XP_002551683.1, XP_002553207.1, XP_002552510.1, XP_002552451.1, XP_002552804.1, XP_002554717.1